Pseudomonas putida KT2440 (matthiaskoenig/cy3sbml): Glycolysis
Organism: Pseudomonas putida KT2440
3 reactions.
The model file names no subsystems; reactions are grouped by the subsystem or pathway that their identifiers have in BiGG, VMH, KEGG or MetaCyc, so a group may be only a fragment of its pathway.

1. Dehydrogluconokinase, EC 2.7.1.13
   2 H+ + ATP + 2-Dehydro-D-gluconate -> 6-Phospho-2-dehydro-D-gluconate + ADP  (cytosol)

2. Phosphogluconate 2 dehydrogenase, EC 1.1.1.43
   6-Phospho-2-dehydro-D-gluconate + NADPH <-> 2 H+ + NADP+ + 6-Phospho-D-gluconate  (cytosol)

3. GADktpp, EC 1.1.99.3
   FAD [cytosol] + D-Gluconate [periplasm] <-> FADH2 [cytosol] + 2-Dehydro-D-gluconate [periplasm]